A KEGG organism pathway
Organism: Streptomyces violaceoruber (Prokaryotes > Bacteria > Actinomycetota > Streptomyces) (part 2 of 9)
Projected from a reference pathway through KEGG orthologs, so not all of it need apply to this organism.

[Reaction sequence 6]
Step 11: 1-(5'-Phosphoribosyl)-5-formamido-4-imidazolecarboxamide <=> IMP. IMP + H2O <=> 1-(5'-Phosphoribosyl)-5-formamido-4-imidazolecarboxamide (R01127, EC 3.5.4.10). Catalysed by phosphoribosylaminoimidazolecarboxamide formyltransferase / IMP cyclohydrolase: B1H20_22350.

[Reaction sequence 7]
Step 1: alpha-D-Glucose <=> alpha-D-Glucose 6-phosphate. ATP + alpha-D-Glucose <=> ADP + alpha-D-Glucose 6-phosphate (R01786, EC 2.7.1.2). Catalysed by glucokinase: B1H20_01965, B1H20_07535, B1H20_19555, B1H20_29660. Alternatively: Polyphosphate + alpha-D-Glucose <=> Polyphosphate + alpha-D-Glucose 6-phosphate (R02189, EC 2.7.1.63). Catalysed by polyphosphate glucokinase: B1H20_23645.
Step 2: alpha-D-Glucose 6-phosphate <=> D-Fructose 6-phosphate. Reaction R13199 (B1H20_06560), as in step 9 of reaction sequence 4.
Step 3: D-Fructose 6-phosphate <=> D-Fructose 1,6-bisphosphate. ATP + D-Fructose 6-phosphate <=> ADP + D-Fructose 1,6-bisphosphate (R00756, EC 2.7.1.11). Catalysed by ATP-dependent phosphofructokinase / diphosphate-dependent phosphofructokinase: B1H20_03000, B1H20_25510.
Step 4: D-Fructose 1,6-bisphosphate <=> Glycerone phosphate + D-Glyceraldehyde 3-phosphate (R01068, EC 4.1.2.13). Catalysed by fructose-bisphosphate aldolase, class II: B1H20_15645, B1H20_33770.
Step 5: Glycerone phosphate <=> D-Glyceraldehyde 3-phosphate. D-Glyceraldehyde 3-phosphate <=> Glycerone phosphate (R01015, EC 5.3.1.1). Catalysed by triosephosphate isomerase (TIM): B1H20_06575.
Step 6: D-Glyceraldehyde 3-phosphate <=> 3-Phospho-D-glyceroyl phosphate. D-Glyceraldehyde 3-phosphate + Orthophosphate + NAD+ <=> 3-Phospho-D-glyceroyl phosphate + NADH + H+ (R01061, EC 1.2.1.12). Catalysed by glyceraldehyde 3-phosphate dehydrogenase (phosphorylating): B1H20_06585, B1H20_31720.
Step 7: 3-Phospho-D-glyceroyl phosphate <=> 3-Phospho-D-glycerate. ATP + 3-Phospho-D-glycerate <=> ADP + 3-Phospho-D-glyceroyl phosphate (R01512, EC 2.7.2.3). Catalysed by phosphoglycerate kinase: B1H20_06580.
Step 8: 3-Phospho-D-glycerate <=> 2-Phospho-D-glycerate. 2-Phospho-D-glycerate <=> 3-Phospho-D-glycerate (R01518, EC 5.4.2.11). Catalysed by 2,3-bisphosphoglycerate-dependent phosphoglycerate mutase: B1H20_19245; 2,3-bisphosphoglycerate-dependent phosphoglycerate mutase: B1H20_26155.
Step 9: 2-Phospho-D-glycerate <=> Phosphoenolpyruvate. 2-Phospho-D-glycerate <=> Phosphoenolpyruvate + H2O (R00658, EC 4.2.1.11). Catalysed by enolase 1/2/3: B1H20_01030, B1H20_12640.
Step 10: Phosphoenolpyruvate <=> Pyruvate. ATP + Pyruvate <=> ADP + Phosphoenolpyruvate (R00200, EC 2.7.1.40). Catalysed by pyruvate kinase: B1H20_06850, B1H20_25495.

[Reaction sequence 8]
Step 1: 5-Phospho-alpha-D-ribose 1-diphosphate <=> 1-(5-Phospho-D-ribosyl)-ATP. 1-(5-Phospho-D-ribosyl)-ATP + Diphosphate <=> ATP + 5-Phospho-alpha-D-ribose 1-diphosphate (R01071, EC 2.4.2.17). Catalysed by ATP phosphoribosyltransferase: B1H20_04125.
Step 2: 1-(5-Phospho-D-ribosyl)-ATP <=> Phosphoribosyl-AMP. 1-(5-Phospho-D-ribosyl)-ATP + H2O <=> Phosphoribosyl-AMP + Diphosphate (R04035, EC 3.6.1.31). Catalysed by phosphoribosyl-ATP pyrophosphohydrolase: B1H20_04130.
Step 3: Phosphoribosyl-AMP <=> 5-(5-Phospho-D-ribosylaminoformimino)-1-(5-phosphoribosyl)-imidazole-4-carboxamide. Phosphoribosyl-AMP + H2O <=> 5-(5-Phospho-D-ribosylaminoformimino)-1-(5-phosphoribosyl)-imidazole-4-carboxamide (R04037, EC 3.5.4.19). Catalysed by phosphoribosyl-AMP cyclohydrolase: B1H20_07110.
Step 4: 5-(5-Phospho-D-ribosylaminoformimino)-1-(5-phosphoribosyl)-imidazole-4-carboxamide <=> N-(5'-Phospho-D-1'-ribulosylformimino)-5-amino-1-(5''-phospho-D-ribosyl)-4-imidazolecarboxamide (R04640, EC 5.3.1.16). Catalysed by phosphoribosyl isomerase A: B1H20_07140.
Step 5: N-(5'-Phospho-D-1'-ribulosylformimino)-5-amino-1-(5''-phospho-D-ribosyl)-4-imidazolecarboxamide <=> D-erythro-1-(Imidazol-4-yl)glycerol 3-phosphate. N-(5'-Phospho-D-1'-ribulosylformimino)-5-amino-1-(5''-phospho-D-ribosyl)-4-imidazolecarboxamide + L-Glutamine <=> D-erythro-1-(Imidazol-4-yl)glycerol 3-phosphate + 1-(5'-Phosphoribosyl)-5-amino-4-imidazolecarboxamide + L-Glutamate (R04558, EC 4.3.2.10). Catalysed by imidazole glycerol-phosphate synthase subunit HisF: B1H20_02210, B1H20_07130; imidazole glycerol-phosphate synthase subunit HisH: B1H20_07145.
Step 6: D-erythro-1-(Imidazol-4-yl)glycerol 3-phosphate <=> 3-(Imidazol-4-yl)-2-oxopropyl phosphate. D-erythro-1-(Imidazol-4-yl)glycerol 3-phosphate <=> 3-(Imidazol-4-yl)-2-oxopropyl phosphate + H2O (R03457, EC 4.2.1.19). Catalysed by imidazoleglycerol-phosphate dehydratase: B1H20_07150.
Step 7: 3-(Imidazol-4-yl)-2-oxopropyl phosphate <=> L-Histidinol phosphate. L-Histidinol phosphate + 2-Oxoglutarate <=> 3-(Imidazol-4-yl)-2-oxopropyl phosphate + L-Glutamate (R03243, EC 2.6.1.9). Catalysed by histidinol-phosphate aminotransferase: B1H20_06290, B1H20_07155, B1H20_17415.
Step 8: L-Histidinol phosphate <=> L-Histidinol. L-Histidinol phosphate + H2O <=> L-Histidinol + Orthophosphate (R03013, EC 3.1.3.15). Catalysed by histidinol-phosphatase: B1H20_24435.
Step 9: L-Histidinol <=> L-Histidinal. L-Histidinol + NAD+ <=> L-Histidinal + NADH + H+ (R03012, EC 1.1.1.23). Catalysed by histidinol dehydrogenase: B1H20_07160.
Step 10: L-Histidinal <=> L-Histidine. L-Histidinal + H2O + NAD+ <=> L-Histidine + NADH + H+ (R01163, EC 1.1.1.23). Catalysed by histidinol dehydrogenase: B1H20_07160.

[Reaction sequence 9]
Step 1: L-Aspartate <=> 4-Phospho-L-aspartate. ATP + L-Aspartate <=> ADP + 4-Phospho-L-aspartate (R00480, EC 2.7.2.4). Catalysed by aspartate kinase: B1H20_15355.
Step 2: 4-Phospho-L-aspartate <=> L-Aspartate 4-semialdehyde. L-Aspartate 4-semialdehyde + Orthophosphate + NADP+ <=> 4-Phospho-L-aspartate + NADPH + H+ (R02291, EC 1.2.1.11). Catalysed by aspartate-semialdehyde dehydrogenase: B1H20_10270, B1H20_15350.
Step 3: L-Aspartate 4-semialdehyde <=> (2S,4S)-4-Hydroxy-2,3,4,5-tetrahydrodipicolinate. L-Aspartate 4-semialdehyde + Pyruvate <=> (2S,4S)-4-Hydroxy-2,3,4,5-tetrahydrodipicolinate + H2O (R10147, EC 4.3.3.7). Catalysed by 4-hydroxy-tetrahydrodipicolinate synthase: B1H20_06420, B1H20_27165.
Step 4: (2S,4S)-4-Hydroxy-2,3,4,5-tetrahydrodipicolinate <=> 2,3,4,5-Tetrahydrodipicolinate. 2,3,4,5-Tetrahydrodipicolinate + NAD+ + H2O <=> (2S,4S)-4-Hydroxy-2,3,4,5-tetrahydrodipicolinate + NADH + H+ (R04198, EC 1.17.1.8). Catalysed by 4-hydroxy-tetrahydrodipicolinate reductase: B1H20_27140. Alternatively: 2,3,4,5-Tetrahydrodipicolinate + NADP+ + H2O <=> (2S,4S)-4-Hydroxy-2,3,4,5-tetrahydrodipicolinate + NADPH + H+ (R04199, EC 1.17.1.8). Catalysed by 4-hydroxy-tetrahydrodipicolinate reductase: B1H20_27140.
Step 5: 2,3,4,5-Tetrahydrodipicolinate <=> N-Succinyl-2-L-amino-6-oxoheptanedioate. Succinyl-CoA + 2,3,4,5-Tetrahydrodipicolinate + H2O <=> CoA + N-Succinyl-2-L-amino-6-oxoheptanedioate (R04365, EC 2.3.1.117). Catalysed by 2,3,4,5-tetrahydropyridine-2,6-dicarboxylate N-succinyltransferase: B1H20_06425.
Step 6: N-Succinyl-2-L-amino-6-oxoheptanedioate <=> N-Succinyl-LL-2,6-diaminoheptanedioate. N-Succinyl-LL-2,6-diaminoheptanedioate + 2-Oxoglutarate <=> N-Succinyl-2-L-amino-6-oxoheptanedioate + L-Glutamate (R04475, EC 2.6.1.17). Catalysed by acetylornithine/N-succinyldiaminopimelate aminotransferase: B1H20_04815; N-succinyldiaminopimelate aminotransferase: B1H20_15680.
Step 7: N-Succinyl-LL-2,6-diaminoheptanedioate <=> LL-2,6-Diaminoheptanedioate. N-Succinyl-LL-2,6-diaminoheptanedioate + H2O <=> Succinate + LL-2,6-Diaminoheptanedioate (R02734, EC 3.5.1.18). Catalysed by succinyl-diaminopimelate desuccinylase: B1H20_24060.
Step 8: LL-2,6-Diaminoheptanedioate <=> meso-2,6-Diaminoheptanedioate (R02735, EC 5.1.1.7). Catalysed by diaminopimelate epimerase: B1H20_27395.
Step 9: meso-2,6-Diaminoheptanedioate <=> L-Lysine. meso-2,6-Diaminoheptanedioate <=> L-Lysine + CO2 (R00451, EC 4.1.1.20). Catalysed by diaminopimelate decarboxylase: B1H20_22535, B1H20_25130, B1H20_32230.

[Reaction sequence 10 (genes listed for only part of it)]
Step 1: L-Aspartate <=> 4-Phospho-L-aspartate. Reaction R00480 (B1H20_15355), as in step 1 of reaction sequence 9.
Step 2: 4-Phospho-L-aspartate <=> L-Aspartate 4-semialdehyde. Reaction R02291 (B1H20_10270, B1H20_15350), as in step 2 of reaction sequence 9.
Step 3: L-Aspartate 4-semialdehyde <=> L-Homoserine. L-Homoserine + NAD+ <=> L-Aspartate 4-semialdehyde + NADH + H+ (R01773, EC 1.1.1.3). Catalysed by homoserine dehydrogenase: B1H20_25135. Alternatively: L-Homoserine + NADP+ <=> L-Aspartate 4-semialdehyde + NADPH + H+ (R01775, EC 1.1.1.3). Catalysed by homoserine dehydrogenase: B1H20_25135.
Step 4: L-Homoserine <=> O-Succinyl-L-homoserine. Succinyl-CoA + L-Homoserine <=> CoA + O-Succinyl-L-homoserine (R01777, EC 2.3.1.46). Catalysed by homoserine O-acetyltransferase/O-succinyltransferase: B1H20_01435.
Step 5: O-Succinyl-L-homoserine <=> L-Cystathionine. O-Succinyl-L-homoserine + L-Cysteine <=> L-Cystathionine + Succinate (R03260, EC 2.5.1.48). Catalysed by cystathionine gamma-synthase: B1H20_23085.
Step 6: From the product of step 3: L-Homoserine <=> O-Phospho-L-homoserine. ATP + L-Homoserine <=> ADP + O-Phospho-L-homoserine (R01771, EC 2.7.1.39). Catalysed by homoserine kinase: B1H20_25145.
Step 7: O-Phospho-L-homoserine <=> L-Cystathionine. Reaction R13363. No gene is listed for this step.
Step 8: L-Cystathionine <=> L-Homocysteine. L-Cystathionine + H2O <=> L-Homocysteine + Ammonia + Pyruvate (R01286, EC 4.4.1.13). Catalysed by cysteine-S-conjugate beta-lyase: B1H20_15640.
Step 9: L-Homocysteine <=> L-Methionine. 5-Methyltetrahydrofolate + L-Homocysteine <=> Tetrahydrofolate + L-Methionine (R00946, EC 2.1.1.13). Catalysed by 5-methyltetrahydrofolate--homocysteine methyltransferase: B1H20_05235. Alternatively: 5-Methyltetrahydropteroyltri-L-glutamate + L-Homocysteine <=> Tetrahydropteroyltri-L-glutamate + L-Methionine (R04405, EC 2.1.1.14). Catalysed by 5-methyltetrahydropteroyltriglutamate--homocysteine methyltransferase: B1H20_30135.

[Reaction sequence 11]
Step 1: L-Glutamate <=> L-Glutamyl-tRNA(Glu). tRNA(Glu) + L-Glutamate + ATP <=> L-Glutamyl-tRNA(Glu) + Diphosphate + AMP (R05578, EC 6.1.1.17). Catalysed by glutamyl-tRNA synthetase: B1H20_26365.
Step 2: L-Glutamyl-tRNA(Glu) <=> (S)-4-Amino-5-oxopentanoate. L-Glutamyl-tRNA(Glu) + NADPH + H+ <=> (S)-4-Amino-5-oxopentanoate + tRNA(Glu) + NADP+ (R04109, EC 1.2.1.70). Catalysed by glutamyl-tRNA reductase: B1H20_20085.
Step 3: (S)-4-Amino-5-oxopentanoate <=> 5-Aminolevulinate. 5-Aminolevulinate <=> (S)-4-Amino-5-oxopentanoate (R02272, EC 5.4.3.8). Catalysed by glutamate-1-semialdehyde 2,1-aminomutase: B1H20_02190, B1H20_13930.
Step 4: 5-Aminolevulinate <=> Porphobilinogen. 2 5-Aminolevulinate <=> Porphobilinogen + 2 H2O (R00036, EC 4.2.1.24). Catalysed by porphobilinogen synthase: B1H20_20100.
Step 5: Porphobilinogen <=> Hydroxymethylbilane. 4 Porphobilinogen + H2O <=> Hydroxymethylbilane + 4 Ammonia (R00084, EC 2.5.1.61). Catalysed by hydroxymethylbilane synthase: B1H20_16185, B1H20_20090.
Step 6: Hydroxymethylbilane <=> Uroporphyrinogen III. Hydroxymethylbilane <=> Uroporphyrinogen III + H2O (R03165, EC 4.2.1.75). Catalysed by uroporphyrinogen-III synthase: B1H20_11920; uroporphyrinogen III methyltransferase / synthase: B1H20_20095.
Step 7: Uroporphyrinogen III <=> Coproporphyrinogen III. Uroporphyrinogen III <=> Coproporphyrinogen III + 4 CO2 (R03197, EC 4.1.1.37). Catalysed by uroporphyrinogen decarboxylase: B1H20_28570.
Step 8: Coproporphyrinogen III <=> Protoporphyrinogen IX. Coproporphyrinogen III + 2 S-Adenosyl-L-methionine <=> Protoporphyrinogen IX + 2 CO2 + 2 L-Methionine + 2 5'-Deoxyadenosine (R06895, EC 1.3.98.3). Catalysed by oxygen-independent coproporphyrinogen III oxidase: B1H20_31645.
Step 9: Protoporphyrinogen IX <=> Protoporphyrin. Protoporphyrinogen IX + 3 Oxygen <=> Protoporphyrin + 3 Hydrogen peroxide (R03222, EC 1.3.3.4). Catalysed by protoporphyrinogen/coproporphyrinogen III oxidase: B1H20_28600.
Step 10: Protoporphyrin <=> Heme. Protoporphyrin + Fe2+ <=> Heme + 2 H+ (R00310, EC 4.98.1.1). Catalysed by protoporphyrin/coproporphyrin ferrochelatase: B1H20_27670.

[Reaction sequence 12]
Step 1: Cob(II)yrinate a,c diamide <=> Adenosyl cobyrinate a,c diamide. 2 ATP + 2 Cob(II)yrinate a,c diamide + [Reduced NADPH---hemoprotein reductase] <=> 2 Triphosphate + 2 Adenosyl cobyrinate a,c diamide + [Oxidized NADPH---hemoprotein reductase] (R12184, EC 2.5.1.17). Catalysed by cob(I)alamin adenosyltransferase: B1H20_25270; cob(I)alamin adenosyltransferase: B1H20_06275.
Step 2: Adenosyl cobyrinate a,c diamide <=> Adenosyl cobyrinate hexaamide. Adenosyl cobyrinate a,c diamide + 4 L-Glutamine + 4 ATP + 4 H2O <=> Adenosyl cobyrinate hexaamide + 4 L-Glutamate + 4 Orthophosphate + 4 ADP (R05225, EC 6.3.5.10). Catalysed by adenosylcobyric acid synthase: B1H20_06265.
Step 3: Adenosyl cobyrinate hexaamide <=> Adenosyl cobinamide. ATP + Adenosyl cobyrinate hexaamide + (R)-1-Aminopropan-2-ol <=> ADP + Orthophosphate + Adenosyl cobinamide (R07302, EC 6.3.1.10). Catalysed by adenosylcobinamide-phosphate synthase: B1H20_06260.
Step 4: Adenosyl cobinamide <=> Adenosyl cobinamide phosphate. Adenosyl cobinamide + ATP <=> Adenosyl cobinamide phosphate + ADP (R05221, EC 2.7.1.156). Catalysed by adenosylcobinamide kinase / adenosylcobinamide-phosphate guanylyltransferase: B1H20_07745. Alternatively: Adenosyl cobinamide + GTP <=> Adenosyl cobinamide phosphate + GDP (R06558, EC 2.7.1.156). Catalysed by adenosylcobinamide kinase / adenosylcobinamide-phosphate guanylyltransferase: B1H20_07745.
  Alternative to steps 3-4: Adenosyl cobyrinate hexaamide <=> Adenosyl cobinamide phosphate. Adenosyl cobyrinate hexaamide + D-1-Aminopropan-2-ol O-phosphate + ATP <=> Adenosyl cobinamide phosphate + ADP + Orthophosphate (R06529, EC 6.3.1.10). Catalysed by adenosylcobinamide-phosphate synthase: B1H20_06260.
Step 5: Adenosyl cobinamide phosphate <=> Adenosine-GDP-cobinamide. Adenosyl cobinamide phosphate + GTP <=> Adenosine-GDP-cobinamide + Diphosphate (R05222, EC 2.7.7.62). Catalysed by adenosylcobinamide kinase / adenosylcobinamide-phosphate guanylyltransferase: B1H20_07745.
Step 6: New starting compound: Dimethylbenzimidazole <=> N1-(5-Phospho-alpha-D-ribosyl)-5,6-dimethylbenzimidazole. Nicotinate D-ribonucleotide + Dimethylbenzimidazole <=> Nicotinate + N1-(5-Phospho-alpha-D-ribosyl)-5,6-dimethylbenzimidazole + H+ (R04148, EC 2.4.2.21). Catalysed by nicotinate-nucleotide--dimethylbenzimidazole phosphoribosyltransferase: B1H20_04710, B1H20_07750.
Step 7: N1-(5-Phospho-alpha-D-ribosyl)-5,6-dimethylbenzimidazole <=> alpha-Ribazole. N1-(5-Phospho-alpha-D-ribosyl)-5,6-dimethylbenzimidazole + H2O <=> alpha-Ribazole + Orthophosphate (R04594, EC 3.1.3.73). Catalysed by ribonuclease H / adenosylcobalamin/alpha-ribazole phosphatase: B1H20_08380.
Step 8: Adenosine-GDP-cobinamide + alpha-Ribazole <=> Cobamide coenzyme. Cobamide coenzyme + GMP <=> Adenosine-GDP-cobinamide + alpha-Ribazole (R05223, EC 2.7.8.26). Catalysed by adenosylcobinamide-GDP ribazoletransferase: B1H20_07765.

[Reaction sequence 13]
Step 1: GTP <=> 2,5-Diamino-6-(5-phospho-D-ribosylamino)pyrimidin-4(3H)-one. GTP + 4 H2O <=> Formate + 2,5-Diamino-6-(5-phospho-D-ribosylamino)pyrimidin-4(3H)-one + 2 Orthophosphate (R00425, EC 3.5.4.25). Catalysed by 3,4-dihydroxy 2-butanone 4-phosphate synthase / GTP cyclohydrolase II: B1H20_04140.
Step 2: 2,5-Diamino-6-(5-phospho-D-ribosylamino)pyrimidin-4(3H)-one <=> 5-Amino-6-(5'-phosphoribosylamino)uracil. 2,5-Diamino-6-(5-phospho-D-ribosylamino)pyrimidin-4(3H)-one + H2O <=> 5-Amino-6-(5'-phosphoribosylamino)uracil + Ammonia (R03459, EC 3.5.4.26). Catalysed by diaminohydroxyphosphoribosylaminopyrimidine deaminase / 5-amino-6-(5-phosphoribosylamino)uracil reductase: B1H20_04155.
Step 3: 5-Amino-6-(5'-phosphoribosylamino)uracil <=> 5-Amino-6-(5'-phospho-D-ribitylamino)uracil. 5-Amino-6-(5'-phospho-D-ribitylamino)uracil + NADP+ <=> 5-Amino-6-(5'-phosphoribosylamino)uracil + NADPH + H+ (R03458, EC 1.1.1.193). Catalysed by diaminohydroxyphosphoribosylaminopyrimidine deaminase / 5-amino-6-(5-phosphoribosylamino)uracil reductase: B1H20_04155.
Step 4: 5-Amino-6-(5'-phospho-D-ribitylamino)uracil <=> 5-Amino-6-(1-D-ribitylamino)uracil. 5-Amino-6-(5'-phospho-D-ribitylamino)uracil + H2O <=> 5-Amino-6-(1-D-ribitylamino)uracil + Orthophosphate (R07280, EC 3.1.3.104). Catalysed by FMN hydrolase / 5-amino-6-(5-phospho-D-ribitylamino)uracil phosphatase: B1H20_13640, B1H20_14675.
Step 5: New starting compound: D-Ribulose 5-phosphate <=> L-3,4-Dihydroxybutan-2-one 4-phosphate. D-Ribulose 5-phosphate <=> L-3,4-Dihydroxybutan-2-one 4-phosphate + Formate (R07281, EC 4.1.99.12). Catalysed by 3,4-dihydroxy 2-butanone 4-phosphate synthase / GTP cyclohydrolase II: B1H20_04140.
Step 6: 5-Amino-6-(1-D-ribitylamino)uracil + L-3,4-Dihydroxybutan-2-one 4-phosphate <=> 6,7-Dimethyl-8-(D-ribityl)lumazine. 5-Amino-6-(1-D-ribitylamino)uracil + L-3,4-Dihydroxybutan-2-one 4-phosphate <=> 6,7-Dimethyl-8-(D-ribityl)lumazine + 2 H2O + Orthophosphate (R04457, EC 2.5.1.78). Catalysed by 6,7-dimethyl-8-ribityllumazine synthase: B1H20_04135.
Step 7: 6,7-Dimethyl-8-(D-ribityl)lumazine <=> Riboflavin. 2 6,7-Dimethyl-8-(D-ribityl)lumazine <=> Riboflavin + 5-Amino-6-(1-D-ribitylamino)uracil (R00066, EC 2.5.1.9). Catalysed by riboflavin synthase: B1H20_04150.
Step 8: Riboflavin <=> FMN. ATP + Riboflavin <=> ADP + FMN (R00549, EC 2.7.1.26). Catalysed by riboflavin kinase / FMN adenylyltransferase: B1H20_27015.
Step 9: FMN <=> FAD. ATP + FMN <=> Diphosphate + FAD (R00161, EC 2.7.7.2). Catalysed by riboflavin kinase / FMN adenylyltransferase: B1H20_27015.

[Reaction sequence 14]
Step 1: Oxaloacetate <=> Phosphoenolpyruvate. GTP + Oxaloacetate <=> GDP + Phosphoenolpyruvate + CO2 (R00431, EC 4.1.1.32). Catalysed by phosphoenolpyruvate carboxykinase (GTP): B1H20_23240. Alternatively: ITP + Oxaloacetate <=> IDP + Phosphoenolpyruvate + CO2 (R00726, EC 4.1.1.32). Catalysed by phosphoenolpyruvate carboxykinase (GTP): B1H20_23240.
Step 2: Phosphoenolpyruvate <=> 2-Phospho-D-glycerate. Reaction R00658 (B1H20_01030, B1H20_12640), as in step 9 of reaction sequence 7.
Step 3: 2-Phospho-D-glycerate <=> 3-Phospho-D-glycerate. Reaction R01518 (B1H20_19245, B1H20_26155), as in step 8 of reaction sequence 7.
Step 4: 3-Phospho-D-glycerate <=> 3-Phospho-D-glyceroyl phosphate. Reaction R01512 (B1H20_06580), as in step 7 of reaction sequence 7.
Step 5: 3-Phospho-D-glyceroyl phosphate <=> D-Glyceraldehyde 3-phosphate. Reaction R01061 (B1H20_06585, B1H20_31720), as in step 6 of reaction sequence 7.
Step 6: D-Glyceraldehyde 3-phosphate <=> Glycerone phosphate. Reaction R01015 (B1H20_06575), as in step 5 of reaction sequence 7.
Step 7: Glycerone phosphate + D-Glyceraldehyde 3-phosphate <=> D-Fructose 1,6-bisphosphate. Reaction R01068 (B1H20_15645, B1H20_33770), as in step 4 of reaction sequence 7.
Step 8: D-Fructose 1,6-bisphosphate <=> D-Fructose 6-phosphate. D-Fructose 1,6-bisphosphate + H2O <=> D-Fructose 6-phosphate + Orthophosphate (R00762, EC 3.1.3.11). Catalysed by fructose-1,6-bisphosphatase II: B1H20_23610.

[Reaction sequence 15]
Step 1: D-Glyceraldehyde 3-phosphate + Pyruvate <=> 1-Deoxy-D-xylulose 5-phosphate. Pyruvate + D-Glyceraldehyde 3-phosphate <=> 1-Deoxy-D-xylulose 5-phosphate + CO2 (R05636, EC 2.2.1.7). Catalysed by 1-deoxy-D-xylulose-5-phosphate synthase: B1H20_28495.
Step 2: 1-Deoxy-D-xylulose 5-phosphate <=> 2-C-Methyl-D-erythritol 4-phosphate. 2-C-Methyl-D-erythritol 4-phosphate + NADP+ <=> 1-Deoxy-D-xylulose 5-phosphate + NADPH + H+ (R05688, EC 1.1.1.267). Catalysed by 1-deoxy-D-xylulose-5-phosphate reductoisomerase: B1H20_26930.
Step 3: 2-C-Methyl-D-erythritol 4-phosphate <=> 4-(Cytidine 5'-diphospho)-2-C-methyl-D-erythritol. 2-C-Methyl-D-erythritol 4-phosphate + CTP <=> 4-(Cytidine 5'-diphospho)-2-C-methyl-D-erythritol + Diphosphate (R05633, EC 2.7.7.60). Catalysed by 2-C-methyl-D-erythritol 4-phosphate cytidylyltransferase: B1H20_19285.
Step 4: 4-(Cytidine 5'-diphospho)-2-C-methyl-D-erythritol <=> 2-Phospho-4-(cytidine 5'-diphospho)-2-C-methyl-D-erythritol. 4-(Cytidine 5'-diphospho)-2-C-methyl-D-erythritol + ATP <=> 2-Phospho-4-(cytidine 5'-diphospho)-2-C-methyl-D-erythritol + ADP (R05634, EC 2.7.1.148). Catalysed by 4-diphosphocytidyl-2-C-methyl-D-erythritol kinase: B1H20_13065.
Step 5: 2-Phospho-4-(cytidine 5'-diphospho)-2-C-methyl-D-erythritol <=> 2-C-Methyl-D-erythritol 2,4-cyclodiphosphate. 2-Phospho-4-(cytidine 5'-diphospho)-2-C-methyl-D-erythritol <=> 2-C-Methyl-D-erythritol 2,4-cyclodiphosphate + CMP (R05637, EC 4.6.1.12). Catalysed by 2-C-methyl-D-erythritol 2,4-cyclodiphosphate synthase: B1H20_19290.
Step 6: 2-C-Methyl-D-erythritol 2,4-cyclodiphosphate <=> 1-Hydroxy-2-methyl-2-butenyl 4-diphosphate. 2-C-Methyl-D-erythritol 2,4-cyclodiphosphate + 2 Reduced ferredoxin <=> 1-Hydroxy-2-methyl-2-butenyl 4-diphosphate + H2O + 2 Oxidized ferredoxin (R08689, EC 1.17.7.1). Catalysed by (E)-4-hydroxy-3-methylbut-2-enyl-diphosphate synthase: B1H20_26940. Alternatively: 1-Hydroxy-2-methyl-2-butenyl 4-diphosphate + H2O + Oxidized flavodoxin <=> 2-C-Methyl-D-erythritol 2,4-cyclodiphosphate + Reduced flavodoxin (R10859, EC 1.17.7.3). Catalysed by (E)-4-hydroxy-3-methylbut-2-enyl-diphosphate synthase: B1H20_26940.
Step 7: 1-Hydroxy-2-methyl-2-butenyl 4-diphosphate <=> Isopentenyl diphosphate. 1-Hydroxy-2-methyl-2-butenyl 4-diphosphate + 2 Reduced ferredoxin + 2 H+ <=> Isopentenyl diphosphate + 2 Oxidized ferredoxin + H2O (R05884, EC 1.17.7.4). Catalysed by 4-hydroxy-3-methylbut-2-en-1-yl diphosphate reductase: B1H20_23640.
Step 8: Isopentenyl diphosphate <=> Dimethylallyl diphosphate (R01123, EC 5.3.3.2). Catalysed by isopentenyl-diphosphate Delta-isomerase: B1H20_31520.

[Reaction sequence 16]
Step 1: L-Glutamyl-tRNA(Glu) <=> (S)-4-Amino-5-oxopentanoate. Reaction R04109 (B1H20_20085), as in step 2 of reaction sequence 11.
Step 2: (S)-4-Amino-5-oxopentanoate <=> 5-Aminolevulinate. Reaction R02272 (B1H20_02190, B1H20_13930), as in step 3 of reaction sequence 11.
Step 3: 5-Aminolevulinate <=> Porphobilinogen. Reaction R00036 (B1H20_20100), as in step 4 of reaction sequence 11.
Step 4: Porphobilinogen <=> Hydroxymethylbilane. Reaction R00084 (B1H20_16185, B1H20_20090), as in step 5 of reaction sequence 11.
Step 5: Hydroxymethylbilane <=> Uroporphyrinogen III. Reaction R03165 (B1H20_11920, B1H20_20095), as in step 6 of reaction sequence 11.
Step 6: Uroporphyrinogen III <=> Coproporphyrinogen III. Reaction R03197 (B1H20_28570), as in step 7 of reaction sequence 11.
Step 7: Coproporphyrinogen III <=> Coproporphyrin III. Coproporphyrinogen III + 3 Oxygen <=> Coproporphyrin III + 3 Hydrogen peroxide (R04178, EC 1.3.3.15). Catalysed by protoporphyrinogen/coproporphyrinogen III oxidase: B1H20_28600.
Step 8: Coproporphyrin III <=> Fe-coproporphyrin III. Fe-coproporphyrin III + 2 H+ <=> Coproporphyrin III + Fe2+ (R11329, EC 4.99.1.9). Catalysed by protoporphyrin/coproporphyrin ferrochelatase: B1H20_27670.
Step 9: Fe-coproporphyrin III <=> Heme. Fe-coproporphyrin III + 2 Hydrogen peroxide <=> Heme + 2 CO2 + 4 H2O (R11522, EC 1.3.98.5). Catalysed by hydrogen peroxide-dependent heme synthase: B1H20_28605.

[Reaction sequence 17]
Step 1: ADP <=> dADP. dADP + Thioredoxin disulfide + H2O <=> Thioredoxin + ADP (R02017, EC 1.17.4.1). Catalysed by ribonucleoside-diphosphate reductase alpha chain: B1H20_24505, B1H20_27460; ribonucleoside-diphosphate reductase beta chain: B1H20_24500.
Step 2: dADP <=> dATP. ATP + dADP <=> ADP + dATP (R01137, EC 2.7.4.6). Catalysed by nucleoside-diphosphate kinase: B1H20_10060, B1H20_18130.
Step 3: New starting compound: GDP <=> dGDP. dGDP + Thioredoxin disulfide + H2O <=> GDP + Thioredoxin (R02019, EC 1.17.4.1). Catalysed by ribonucleoside-diphosphate reductase alpha chain: B1H20_24505, B1H20_27460; ribonucleoside-diphosphate reductase beta chain: B1H20_24500.
Step 4: dGDP <=> dGTP. ATP + dGDP <=> ADP + dGTP (R01857, EC 2.7.4.6). Catalysed by nucleoside-diphosphate kinase: B1H20_10060, B1H20_18130.
Step 5: New starting compound: CDP <=> dCDP. dCDP + Thioredoxin disulfide + H2O <=> Thioredoxin + CDP (R02024, EC 1.17.4.1). Catalysed by ribonucleoside-diphosphate reductase alpha chain: B1H20_24505, B1H20_27460; ribonucleoside-diphosphate reductase beta chain: B1H20_24500.
Step 6: dCDP <=> dCTP. ATP + dCDP <=> ADP + dCTP (R02326, EC 2.7.4.6). Catalysed by nucleoside-diphosphate kinase: B1H20_10060, B1H20_18130.
Step 7: New starting compound: UDP <=> dUDP. dUDP + Thioredoxin disulfide + H2O <=> Thioredoxin + UDP (R02018, EC 1.17.4.1). Catalysed by ribonucleoside-diphosphate reductase alpha chain: B1H20_24505, B1H20_27460; ribonucleoside-diphosphate reductase beta chain: B1H20_24500.
Step 8: dUDP <=> dUTP. ATP + dUDP <=> ADP + dUTP (R02331, EC 2.7.4.6). Catalysed by nucleoside-diphosphate kinase: B1H20_10060, B1H20_18130.

[Reaction sequence 18]
Step 1: L-Glutamyl-tRNA(Glu) <=> (S)-4-Amino-5-oxopentanoate. Reaction R04109 (B1H20_20085), as in step 2 of reaction sequence 11.
Step 2: (S)-4-Amino-5-oxopentanoate <=> 5-Aminolevulinate. Reaction R02272 (B1H20_02190, B1H20_13930), as in step 3 of reaction sequence 11.
Step 3: 5-Aminolevulinate <=> Porphobilinogen. Reaction R00036 (B1H20_20100), as in step 4 of reaction sequence 11.
Step 4: Porphobilinogen <=> Hydroxymethylbilane. Reaction R00084 (B1H20_16185, B1H20_20090), as in step 5 of reaction sequence 11.
Step 5: Hydroxymethylbilane <=> Uroporphyrinogen III. Reaction R03165 (B1H20_11920, B1H20_20095), as in step 6 of reaction sequence 11.
Step 6: Uroporphyrinogen III <=> Precorrin 2. 2 S-Adenosyl-L-methionine + Uroporphyrinogen III <=> 2 S-Adenosyl-L-homocysteine + Precorrin 2 (R03194, EC 2.1.1.107). Catalysed by uroporphyrin-III C-methyltransferase / precorrin-2 dehydrogenase / sirohydrochlorin ferrochelatase: B1H20_04705; uroporphyrinogen III methyltransferase / synthase: B1H20_20095.
Step 7: Precorrin 2 <=> Sirohydrochlorin. Precorrin 2 + NAD+ <=> Sirohydrochlorin + NADH + H+ (R03947, EC 1.3.1.76). Catalysed by uroporphyrin-III C-methyltransferase / precorrin-2 dehydrogenase / sirohydrochlorin ferrochelatase: B1H20_04705.
Step 8: Sirohydrochlorin <=> Siroheme. Siroheme + 2 H+ <=> Fe2+ + Sirohydrochlorin (R02864, EC 4.99.1.4). Catalysed by uroporphyrin-III C-methyltransferase / precorrin-2 dehydrogenase / sirohydrochlorin ferrochelatase: B1H20_04705.

[Reaction sequence 19]
Step 1: D-Fructose 6-phosphate <=> D-Glucosamine 6-phosphate. L-Glutamine + D-Fructose 6-phosphate <=> L-Glutamate + D-Glucosamine 6-phosphate (R00768, EC 2.6.1.16). Catalysed by glutamine---fructose-6-phosphate transaminase (isomerizing): B1H20_11060, B1H20_21995, B1H20_24560.
Step 2: D-Glucosamine 6-phosphate <=> alpha-D-Glucosamine 1-phosphate. alpha-D-Glucosamine 1-phosphate <=> D-Glucosamine 6-phosphate (R02060, EC 5.4.2.10). Catalysed by phosphoglucosamine mutase: B1H20_21900.
Step 3: alpha-D-Glucosamine 1-phosphate <=> N-Acetyl-alpha-D-glucosamine 1-phosphate. Acetyl-CoA + alpha-D-Glucosamine 1-phosphate <=> CoA + N-Acetyl-alpha-D-glucosamine 1-phosphate (R05332, EC 2.3.1.157). Catalysed by bifunctional UDP-N-acetylglucosamine pyrophosphorylase / glucosamine-1-phosphate N-acetyltransferase: B1H20_12925.
Step 4: N-Acetyl-alpha-D-glucosamine 1-phosphate <=> UDP-N-acetyl-alpha-D-glucosamine. UTP + N-Acetyl-alpha-D-glucosamine 1-phosphate <=> Diphosphate + UDP-N-acetyl-alpha-D-glucosamine (R00416, EC 2.7.7.23). Catalysed by bifunctional UDP-N-acetylglucosamine pyrophosphorylase / glucosamine-1-phosphate N-acetyltransferase: B1H20_12925.
Step 5: UDP-N-acetyl-alpha-D-glucosamine <=> UDP-N-acetyl-3-(1-carboxyvinyl)-D-glucosamine. Phosphoenolpyruvate + UDP-N-acetyl-alpha-D-glucosamine <=> UDP-N-acetyl-3-(1-carboxyvinyl)-D-glucosamine + Orthophosphate (R00660, EC 2.5.1.7). Catalysed by UDP-N-acetylglucosamine 1-carboxyvinyltransferase: B1H20_11885, B1H20_28390.
Step 6: UDP-N-acetyl-3-(1-carboxyvinyl)-D-glucosamine <=> UDP-N-acetylmuramate. UDP-N-acetylmuramate + NAD+ <=> UDP-N-acetyl-3-(1-carboxyvinyl)-D-glucosamine + NADH + H+ (R03191, EC 1.3.1.98). Catalysed by UDP-N-acetylmuramate dehydrogenase: B1H20_21525. Alternatively: UDP-N-acetylmuramate + NADP+ <=> UDP-N-acetyl-3-(1-carboxyvinyl)-D-glucosamine + NADPH + H+ (R03192, EC 1.3.1.98). Catalysed by UDP-N-acetylmuramate dehydrogenase: B1H20_21525.

[Reaction sequence 20 (genes listed for only part of it)]
Step 1: Oxaloacetate + Propanoyl-CoA <=> 2-Methylcitrate. 2-Methylcitrate + CoA <=> Propanoyl-CoA + Oxaloacetate + H2O (R00931, EC 2.3.3.5). Catalysed by 2-methylcitrate synthase: B1H20_03600.
Step 2: 2-Methylcitrate <=> 2-Methyl-trans-aconitate. Reaction R11263. No gene is listed for this step.
Step 3: 2-Methyl-trans-aconitate <=> (Z)-But-2-ene-1,2,3-tricarboxylate. Reaction R11264. No gene is listed for this step.
  Alternative to steps 2-3: 2-Methylcitrate <=> (Z)-But-2-ene-1,2,3-tricarboxylate. 2-Methylcitrate <=> (Z)-But-2-ene-1,2,3-tricarboxylate + H2O (R04424, EC 4.2.1.79). Catalysed by 2-methylcitrate dehydratase: B1H20_03605.
Step 4: (Z)-But-2-ene-1,2,3-tricarboxylate <=> (2S,3R)-3-Hydroxybutane-1,2,3-tricarboxylate. (2S,3R)-3-Hydroxybutane-1,2,3-tricarboxylate <=> (Z)-But-2-ene-1,2,3-tricarboxylate + H2O (R04425, EC 4.2.1.99). Catalysed by aconitate hydratase A / 2-methylisocitrate dehydratase: B1H20_28420.
Step 5: (2S,3R)-3-Hydroxybutane-1,2,3-tricarboxylate <=> Succinate. (2S,3R)-3-Hydroxybutane-1,2,3-tricarboxylate <=> Pyruvate + Succinate (R00409, EC 4.1.3.30). Catalysed by isocitrate/methylisocitrate lyase: B1H20_00980.
Step 6: Succinate <=> Fumarate. Reaction R02164 (B1H20_22485, sdhA, B1H20_22480, B1H20_32505, B1H20_22495, B1H20_32495, B1H20_22490), as in step 8 of reaction sequence 3.
Step 7: Fumarate <=> (S)-Malate. Reaction R01082 (B1H20_23595, aspA), as in step 9 of reaction sequence 3.
Step 8: (S)-Malate <=> Oxaloacetate. Reaction R00342 (B1H20_22380), as in step 10 of reaction sequence 3.

[Reaction sequence 21]
Step 1: Geranylgeranyl diphosphate <=> Prephytoene diphosphate. 2 Geranylgeranyl diphosphate <=> Diphosphate + Prephytoene diphosphate (R02065, EC 2.5.1.32). Catalysed by 15-cis-phytoene synthase: B1H20_04210, B1H20_31585.

The pathway described above: Metabolic pathways - Streptomyces violaceoruber
KEGG pathway svu01100
